L-ornithine degradation II (Stickland reaction) in an organism or community that the file does not name
Subsystem of ccme_p (ZOROLOLO/Chroococcidiopsis_GEM), a genome-scale metabolic model of an organism or community that the file does not name. It holds 6 reactions and 3 genes.

- L-Glutamine <-> D-Glutamine in the cytosol. glutamine racemase (EC 5.1.1.10, 5.1.1.12), encoded by NZ_CP083761_1_1709 or NZ_CP083761_1_2243.
- L-Serine <-> D-Serine in the cytosol. serine racemase (EC 5.1.1.10, 5.1.1.12), encoded by NZ_CP083761_1_1709 or NZ_CP083761_1_2243.
- Ornithine <-> D-Ornithine in the cytosol. ornithine racemase (EC 5.1.1.10, 5.1.1.12), encoded by NZ_CP083761_1_1709 or NZ_CP083761_1_2243.
- L-Cysteine <-> D-Cysteine in the cytosol. 2-Amino-3-mercaptopropionic acid racemase (EC 5.1.1.10, 5.1.1.12), encoded by NZ_CP083761_1_1709 or NZ_CP083761_1_2243.
- Carbamoylphosphate + Ornithine -> Phosphate + H+ + Citrulline in the cytosol. Carbamoyl-phosphate:L-ornithine carbamoyltransferase (EC 2.1.3.3), encoded by NZ_CP083761_1_2907.
- L-Amino acid <-> D-Amino acid in the cytosol. amino-acid racemase (EC 5.1.1.10, 5.1.1.12), encoded by NZ_CP083761_1_1709 or NZ_CP083761_1_2243.

Genes: NZ_CP083761_1_1709, NZ_CP083761_1_2243, NZ_CP083761_1_2907